One subsystem of AGORA2 Acinetobacter baumannii OIFC109, a genome-scale metabolic model of Acinetobacter baumannii OIFC109, version 2.01: 10 reactions and 8 genes.

1. acyl-carrier protein synthase, EC 2.7.8.7
   apoprotein + CoA → acyl carrier protein + H+ + adenosine 3,5-bismonophosphate(4-)  (cytosol)
   MetaNetX MNXR81542

2. 3-methyl-2-oxobutanoate hydroxymethyltransferase, EC 2.1.2.11
   3-methyl-2-oxobutanoate + H2O + 5,10-Methylenetetrahydrofolate → 2-Dehydropantoate + 5,6,7,8-Tetrahydrofolate  (cytosol)
   Genes: 903892.3.3390.peg
   MetaNetX MNXR3626

3. 2 dehydropantoate 2 reductase, EC 1.1.1.169
   2-Dehydropantoate + H+ + NADPH ⇌ NADP+ + (R)-Pantoate  (cytosol)
   Genes: ACIN5109_RS20780
   MetaNetX MNXR1788

4. pantothenate synthase, EC 6.3.2.1
   beta-alanine + ATP + (R)-Pantoate → AMP + H+ + (R)-Pantothenate + Diphosphate  (cytosol)
   Genes: 903892.3.3391.peg
   MetaNetX MNXR4088

5. Pantothenate Kinase, EC 2.7.1.33
   ATP + (R)-Pantothenate → D-4-Phosphopantothenate + ADP + H+  (cytosol)
   Genes: 903892.3.3544_9.peg
   Rhea 16376; KEGG R03018; MetaNetX MNXR103050

6. (R)-4-Phosphopantothenate:L-Cysteine Ligase Ec:6.3.2.5
   D-4-Phosphopantothenate + CTP + L-cysteine → N-((R)-4-Phosphopantothenoyl)-L-cysteine + CMP + H+ + Diphosphate  (cytosol)
   Genes: 903892.3.1292.peg or 903892.3.1293.peg
   MetaNetX MNXR4400

7. Phosphopantothenoylcysteine Decarboxylase, EC 4.1.1.36
   N-((R)-4-Phosphopantothenoyl)-L-cysteine + H+ → CO2 + Pantetheine 4-phosphate  (cytosol)
   Genes: 903892.3.1292.peg or 903892.3.1293.peg
   Rhea 16796; KEGG R03269; MetaNetX MNXR103098

8. Phosphopantetheine Adenylyltransferase (Ec 2.7.7.3)
   ATP + H+ + Pantetheine 4-phosphate → Dephospho-CoA + Diphosphate  (cytosol)
   Genes: 903892.3.3590_15.peg
   MetaNetX MNXR4514

9. Dephospho Coenzyme A Kinase, EC 2.7.1.24
   ATP + Dephospho-CoA → ADP + CoA + H+  (cytosol)
   Genes: 903892.3.3117_12.peg
   Rhea 18248; KEGG R00130; MetaNetX MNXR97762

10. ATP:Pantothenate 4-Phosphotransferase, EC 2.7.1.33
   ATP + pantetheine ⇌ ADP + H+ + Pantetheine 4-phosphate  (cytosol)
   Genes: 903892.3.3544_9.peg
   MetaNetX MNXR5843

Genes: 903892.3.3117_12.peg, ACIN5109_RS20780, 903892.3.3390.peg, 903892.3.3391.peg, 903892.3.3544_9.peg, 903892.3.1292.peg, 903892.3.1293.peg, 903892.3.3590_15.peg

Subsystem: CoA synthesis